Arginine and proline metabolism - Synechococcus sp. KORDI-49
KEGG pathway synr00330
Organism: Synechococcus sp. KORDI-49 (Prokaryotes > Bacteria > Cyanobacteriota > Synechococcus)
Genes are placed on KEGG's reference pathway by orthology. The organism may not use every step.
Class: Metabolism > Amino acid metabolism

[Polyamine biosynthesis, arginine => agmatine => putrescine => spermidine (module M00133, complete in this genome)]
Step 1: L-Arginine => Agmatine. L-Arginine <=> Agmatine + CO2 (R00566, EC 4.1.1.19). Catalysed by arginine decarboxylase: KR49_08105.
Step 2: Agmatine => Putrescine. Agmatine + H2O <=> Putrescine + Urea (R01157, EC 3.5.3.11). Catalysed by agmatinase: KR49_00990, KR49_08395.
Step 3: New starting compound: S-Adenosyl-L-methionine => S-Adenosylmethioninamine. S-Adenosyl-L-methionine + H+ <=> S-Adenosylmethioninamine + CO2 (R00178, EC 4.1.1.50). Catalysed by S-adenosylmethionine decarboxylase: KR49_11035.
Step 4: S-Adenosylmethioninamine + Putrescine => Spermidine. S-Adenosylmethioninamine + Putrescine <=> 5'-Methylthioadenosine + Spermidine (R01920, EC 2.5.1.16). Catalysed by spermidine synthase: KR49_08390.

[Proline biosynthesis, glutamate => proline (module M00015, complete in this genome)]
Step 1: L-Glutamate => L-Glutamyl 5-phosphate. ATP + L-Glutamate <=> ADP + L-Glutamyl 5-phosphate (R00239, EC 2.7.2.11). Catalysed by glutamate 5-kinase: KR49_04480.
Step 2: L-Glutamyl 5-phosphate => L-Glutamate 5-semialdehyde. L-Glutamate 5-semialdehyde + Orthophosphate + NADP+ <=> L-Glutamyl 5-phosphate + NADPH + H+ (R03313, EC 1.2.1.41). Catalysed by glutamate-5-semialdehyde dehydrogenase: KR49_00560.
Step 3: L-Glutamate 5-semialdehyde <=> (S)-1-Pyrroline-5-carboxylate. L-Glutamate 5-semialdehyde <=> (S)-1-Pyrroline-5-carboxylate + H2O (R03314). Non-enzymatic.
Step 4: (S)-1-Pyrroline-5-carboxylate <=> L-Proline. L-Proline + NADP+ <=> (S)-1-Pyrroline-5-carboxylate + NADPH + H+ (R01251, EC 1.5.1.2). Catalysed by pyrroline-5-carboxylate reductase: KR49_05255.

[Further reactions]
N4-Acetylaminobutanal => 4-Acetamidobutanoate. N4-Acetylaminobutanal + NAD+ + H2O <=> 4-Acetamidobutanoate + NADH + H+ (R05050, EC 1.2.1.3). Catalysed by aldehyde dehydrogenase (NAD+): KR49_11540.
(S)-1-Pyrroline-5-carboxylate <=> L-Proline. L-Proline + NAD+ <=> (S)-1-Pyrroline-5-carboxylate + NADH + H+ (R01248, EC 1.5.1.2). Catalysed by pyrroline-5-carboxylate reductase: KR49_05255.
4-Aminobutyraldehyde => 4-Aminobutanoate. 4-Aminobutyraldehyde + NADP+ + H2O <=> 4-Aminobutanoate + NADPH + H+ (R01986, EC 1.2.1.3). Catalysed by aldehyde dehydrogenase (NAD+): KR49_11540.
4-Aminobutyraldehyde => 4-Aminobutanoate. 4-Aminobutyraldehyde + NAD+ + H2O <=> 4-Aminobutanoate + NADH + H+ (R02549, EC 1.2.1.3). Catalysed by aldehyde dehydrogenase (NAD+): KR49_11540.
Creatinine <=> Creatine. Creatinine + H2O <=> Creatine (R01884, EC 3.5.2.10). Catalysed by creatinine amidohydrolase: KR49_10425, KR49_12740.
Creatinine => N-Methylhydantoin. Creatinine + H2O <=> N-Methylhydantoin + Ammonia (R02922, EC 3.5.4.21). Catalysed by cytosine/creatinine deaminase: KR49_13615.
L-Proline => Hydroxyproline. L-Proline + 2-Oxoglutarate + Oxygen <=> Hydroxyproline + Succinate + CO2 (R01252, EC 1.14.11.2). Catalysed by prolyl 4-hydroxylase: KR49_08085.
L-1-Pyrroline-3-hydroxy-5-carboxylate => Hydroxyproline. Hydroxyproline + NAD+ <=> L-1-Pyrroline-3-hydroxy-5-carboxylate + NADH + H+ (R03291, EC 1.5.1.2). Catalysed by pyrroline-5-carboxylate reductase: KR49_05255.
L-1-Pyrroline-3-hydroxy-5-carboxylate => Hydroxyproline. Hydroxyproline + NADP+ <=> L-1-Pyrroline-3-hydroxy-5-carboxylate + NADPH + H+ (R03293, EC 1.5.1.2). Catalysed by pyrroline-5-carboxylate reductase: KR49_05255.
L-erythro-4-Hydroxyglutamate => (4R)-4-Hydroxy-2-oxoglutarate. L-erythro-4-Hydroxyglutamate + 2-Oxoglutarate <=> (4R)-4-Hydroxy-2-oxoglutarate + L-Glutamate (R05052, EC 2.6.1.1). Catalysed by aspartate aminotransferase: KR49_02500.

[Modules complete in this genome]
Polyamine biosynthesis, arginine => agmatine => putrescine => spermidine (M00133)
Proline biosynthesis, glutamate => proline (M00015)
